A KEGG organism pathway
Organism: Saccharolobus islandicus Y.G.57.14 (Prokaryotes > Archaea > Thermoproteota > Saccharolobus)
Derived from the reference map by orthology, which does not show that the pathway is active here.

Reactions
- Crotonoyl-CoA => (S)-3-Hydroxybutanoyl-CoA. (S)-3-Hydroxybutanoyl-CoA <=> Crotonoyl-CoA + H2O (R03026, EC 4.2.1.17). Catalysed by enoyl-CoA hydratase: YG5714_2864.
- Acetoacetyl-CoA => Acetyl-CoA. 2 Acetyl-CoA <=> CoA + Acetoacetyl-CoA (R00238, EC 2.3.1.9). Catalysed by acetyl-CoA C-acetyltransferase: YG5714_0817, YG5714_1016, YG5714_1017, YG5714_0177, YG5714_2586, YG5714_2863, YG5714_1590, YG5714_2791.
- Enzyme N6-(dihydrolipoyl)lysine => Enzyme N6-(lipoyl)lysine. Enzyme N6-(dihydrolipoyl)lysine + NAD+ <=> Enzyme N6-(lipoyl)lysine + NADH + H+ (R07618, EC 1.8.1.4). Catalysed by dihydrolipoyl dehydrogenase: YG5714_0803, YG5714_1101, YG5714_2924.

Name of this pathway: Lysine degradation - Saccharolobus islandicus Y.G.57.14
KEGG pathway siy00310
Class: Metabolism > Amino acid metabolism
